Path2Models BMID000000142397: Aminoacyl-tRNA biosynthesis
Organism: Listeria monocytogenes SLCC7179
24 reactions and 25 genes.
The model assigns no subsystems; reactions are grouped by the KEGG pathway of their KEGG reaction, so a group may be only a fragment of its pathway. Arrows are two-way because the pipeline did not curate directions.

- (6S)-5,6,7,8-tetrahydrofolate + N-formylmethionyl-tRNA(fMet) <=> 10-formyltetrahydrofolate(2-) + Met-tRNA(Met) in the intracellular. 10-Formyltetrahydrofolate:L-methionyl-tRNA N-formyltransferase (EC 2.1.2.9), encoded by LMOSLCC7179_1796. KEGG R03940.
- H(+) + diphosphate(3-) + AMP + Met-tRNA(Met) <=> ATP + L-methionine zwitterion + tRNA(Met) in the intracellular. L-Methionine:tRNAMet ligase (AMP-forming) (EC 6.1.1.10), encoded by LMOSLCC7179_0171. KEGG R03659.
- H(+) + ATP + L-cysteine zwitterion + tRNA(Cys) <=> diphosphate(3-) + AMP + L-cysteinyl-tRNA(Cys) in the intracellular. L-Cysteine:tRNA(Cys) ligase (AMP-forming) (EC 6.1.1.16), encoded by LMOSLCC7179_0234. KEGG R03650.
- H(+) + diphosphate(3-) + AMP + L-isoleucyl-tRNA(Ile) <=> L-isoleucine zwitterion + ATP + tRNA(Ile) in the intracellular. L-Isoleucine:tRNA(Ile) ligase (AMP-forming) (EC 6.1.1.5), encoded by LMOSLCC7179_1991. KEGG R03656.
- H(+) + diphosphate(3-) + AMP + Asn-tRNA(Asn) <=> L-asparagine zwitterion + ATP + tRNA(Asn) in the intracellular. L-Asparagine:tRNA(Asn) ligase (AMP-forming) (EC 6.1.1.22), encoded by LMOSLCC7179_1868. KEGG R03648.
- H(+) + diphosphate(3-) + AMP + L-histidyl-tRNA(His) <=> L-histidine zwitterion + ATP + tRNA(His) in the intracellular. L-Histidine:tRNA(His) ligase (AMP-forming) (EC 6.1.1.21), encoded by LMOSLCC7179_1493. KEGG R03655.
- H(+) + diphosphate(3-) + AMP + L-phenylalanyl-tRNA(Phe) <=> ATP + tRNA(Phe) + L-phenylalanine in the intracellular. L-Phenylalanine:tRNA(Ala) ligase (AMP-forming) (EC 6.1.1.20), encoded by LMOSLCC7179_1188 or LMOSLCC7179_1189. KEGG R03660.
- 2 H(+) + diphosphate(3-) + AMP + Arg-tRNA(Arg) <=> ATP + L-argininium(1+) + tRNA(Arg) in the intracellular. L-Arginine:tRNA(Arg) ligase (AMP-forming) (EC 6.1.1.19), encoded by LMOSLCC7179_2473. KEGG R03646.
- H(+) + diphosphate(3-) + AMP + glycyl-tRNA(Gly) <=> glycine + ATP + tRNA(Gly) in the intracellular. glycine:tRNA(Gly) ligase (AMP-forming) (EC 6.1.1.14), encoded by LMOSLCC7179_1430 or LMOSLCC7179_1431. KEGG R03654.
- ATP + L-aspartate(1-) + tRNA(Asp) <=> diphosphate(3-) + AMP + L-aspartyl-tRNA(Asn) in the intracellular. L-Aspartate:tRNA(Asp) ligase (AMP-forming) (EC 6.1.1.12, 6.1.1.23), encoded by LMOSLCC7179_1492. KEGG R05577.
- H2O + ATP + L-glutamine zwitterion + L-aspartyl-tRNA(Asn) <=> 2 H(+) + ADP + L-glutamate + Asn-tRNA(Asn) + phosphate in the intracellular. Asp-tRNA(Asn):L-glutamine amido-ligase (ADP-forming) (EC 6.3.5.6), encoded by LMOSLCC7179_1726 or LMOSLCC7179_1727 or LMOSLCC7179_1728. KEGG R04212.
- H2O + ATP + L-glutamine zwitterion + L-glutamyl-tRNA(Glu) <=> 2 H(+) + ADP + L-glutamate + Gln-tRNA(Gln) + phosphate in the intracellular. Glu-tRNA(Gln):L-glutamine amido-ligase(ADP-forming) (EC 6.3.5.7), encoded by LMOSLCC7179_1726 or LMOSLCC7179_1727 or LMOSLCC7179_1728. KEGG R03905.
- H(+) + ATP + tRNA(Gln) + L-glutamate <=> diphosphate(3-) + AMP + L-glutamyl-tRNA(Glu) in the intracellular. L-Glutamate:tRNA(Gln) ligase (AMP-forming) (EC 6.1.1.24), encoded by LMOSLCC7179_0232. KEGG R03651.
- ATP + L-glutamate + tRNA(Glu) <=> diphosphate(3-) + AMP + L-glutamyl-tRNA(Glu) in the intracellular. L-glutamate:tRNA(Glu) ligase (AMP-forming) (EC 6.1.1.17, 6.1.1.24), encoded by LMOSLCC7179_0232. KEGG R05578.
- H(+) + diphosphate(3-) + AMP + L-seryl-tRNA(Ser) <=> ATP + L-serine + tRNA(Ser) in the intracellular. L-Serine:tRNA(Ser) ligase (AMP-forming) (EC 6.1.1.11), encoded by LMOSLCC7179_2719. KEGG R03662.
- H(+) + ATP + L-serine + tRNA(Sec) <=> diphosphate(3-) + AMP + L-seryl-tRNA(Sec) in the intracellular. L-serine:tRNASec ligase (AMP-forming) (EC 6.1.1.11), encoded by LMOSLCC7179_2719. KEGG R08218.
- H(+) + diphosphate(3-) + AMP + L-valyl-tRNA(Val) <=> L-valine zwitterion + ATP + tRNA(Val) in the intracellular. L-Valine:tRNAVal ligase (AMP-forming) (EC 6.1.1.9), encoded by LMOSLCC7179_1526. KEGG R03665.
- H(+) + diphosphate(3-) + AMP + Ala-tRNA(Ala) <=> ATP + L-alanine zwitterion + tRNA(Ala) in the intracellular. L-Alanine:tRNA(Ala) ligase (AMP-forming) (EC 6.1.1.7), encoded by LMOSLCC7179_1477. KEGG R03038.
- H(+) + ATP + L-lysinium(1+) + MNXM95609 <=> diphosphate(3-) + AMP + L-lysyl-tRNA(Lys) in the intracellular. L-Lysine:tRNALys ligase (AMP-forming) (EC 6.1.1.6), encoded by LMOSLCC7179_0223. KEGG R03658.
- H(+) + diphosphate(3-) + AMP + Leu-tRNA(Leu) <=> L-leucine zwitterion + ATP + tRNA(Leu) in the intracellular. L-Leucine:tRNA(Leu) ligase (AMP-forming) (EC 6.1.1.4), encoded by LMOSLCC7179_1633. KEGG R03657.
- H(+) + diphosphate(3-) + AMP + L-threonyl-tRNA(Thr) <=> L-threonine zwitterion + ATP + tRNA(Thr) in the intracellular. L-Threonine:tRNA(Thr) ligase (AMP-forming) (EC 6.1.1.3), encoded by LMOSLCC7179_1533. KEGG R03663.
- H(+) + diphosphate(3-) + AMP + L-tryptophyl-tRNA(Trp) <=> ATP + tRNA(Trp) + L-tryptophan zwitterion in the intracellular. L-Tryptophan -tRNA(Trp) ligase (AMP-forming) (EC 6.1.1.2), encoded by LMOSLCC7179_2176. KEGG R03664.
- H(+) + diphosphate(3-) + AMP + L-tyrosyl-tRNA(Tyr) <=> ATP + L-tyrosine zwitterion + tRNA(Tyr) in the intracellular. L-Tyrosine:tRNA(Tyr) ligase (AMP-forming) (EC 6.1.1.1), encoded by LMOSLCC7179_1572. KEGG R02918.
- H(+) + diphosphate(3-) + AMP + L-prolyl-tRNA(Pro) <=> L-proline + ATP + tRNA(Pro) in the intracellular. L-proline:tRNA(Pro) ligase (AMP-forming) (EC 6.1.1.15), encoded by LMOSLCC7179_1289. KEGG R03661.

Genes: LMOSLCC7179_1796, LMOSLCC7179_1991, LMOSLCC7179_1868, LMOSLCC7179_1493, LMOSLCC7179_1188, LMOSLCC7179_1189, LMOSLCC7179_2473, LMOSLCC7179_0234, LMOSLCC7179_1430, LMOSLCC7179_1431, LMOSLCC7179_1492, LMOSLCC7179_2719, LMOSLCC7179_0171, LMOSLCC7179_1526, LMOSLCC7179_1477, LMOSLCC7179_0223, LMOSLCC7179_1633, LMOSLCC7179_1533, LMOSLCC7179_2176, LMOSLCC7179_1572, LMOSLCC7179_1289, LMOSLCC7179_1726, LMOSLCC7179_1727, LMOSLCC7179_1728, LMOSLCC7179_0232